One subsystem of Plasmodium knowlesi strain H_GCF_000006355.2.faa (wupeng1998/PEAR), a genome-scale metabolic model of Plasmodium knowlesi strain H: 10 reactions.
The model file names no subsystems; reactions are grouped by the subsystem or pathway that their identifiers have in BiGG, VMH, KEGG or MetaCyc, so a group may be only a fragment of its pathway.

reaction | equation | compartment | EC | gene rule | PMID
Phospho-threonine phosphatase | H2O + L-Threonine O-3-phosphate <-> Phosphate + L-Threonine | cytosol | - | - | -
2-Acetolactate methylmutase | (S)-2-Acetolactate -> 2-Oxo-3-hydroxyisovalerate | cytosol | - | - | -
(R)-2,3-Dihydroxy-3-methylbutanoate:NADP+ oxidoreductase | (R)-2,3-Dihydroxy-3-methylbutanoate + Nicotinamide adenine dinucleotide phosphate <-> 2-Oxo-3-hydroxyisovalerate + H+ + Nicotinamide adenine dinucleotide phosphate - reduced | cytosol | - | - | -
Acetyldiaminopimelate transaminase | 2-Oxoglutarate + N6 Acetyl LL 2 6 diaminoheptanedioate + H+ <-> N Acetyl L 2 amino 6 oxopimelate + L-Glutamate | cytosol | - | - | -
Aspartate-semialdehyde dehydrogenase | 4-Phospho-L-aspartate + Nicotinamide adenine dinucleotide phosphate - reduced + H+ <-> L-Aspartate 4-semialdehyde + Nicotinamide adenine dinucleotide phosphate + Phosphate | cytosol | - | - | -
3-deoxy-D-arabino-heptulosonate 7-phosphate synthetase | D-Erythrose 4-phosphate + H2O + Phosphoenolpyruvate -> 2-Dehydro-3-deoxy-D-arabino-heptonate 7-phosphate + Phosphate | cytosol | - | - | -
3-dehydroquinate synthase | 2-Dehydro-3-deoxy-D-arabino-heptonate 7-phosphate -> 3-Dehydroquinate + Phosphate | cytosol | - | - | -
Ornithine carbamoyltransferase | Carbamoyl phosphate + Ornithine <-> L-Citrulline + H+ + Phosphate | cytosol | - | - | -
Argininosuccinate synthase, reversible | L-Aspartate + ATP + L-Citrulline -> AMP + N(omega)-(L-Arginino)succinate + Diphosphate + H+ | cytosol | - | - | -
Phenylpyruvate oxidation chemical | O2 + Phenylpyruvate -> Benzaldehyde + H+ + Oxalate | cytosol | - | - | -

Subsystem: Amino Acid Metabolism